Leptospira_interrogans_serovar_Copenhageni_str._Fiocruz_L1-130_SEED_model (yw595/SEED): Exchange and demand reactions
Organism: Leptospira interrogans serovar Copenhageni
62 reactions.

Boundary reactions, extracellular, both ways: Mg_Mg; D-Mannose; ala-L-Thr-L; Urea; D-Mannitol; Thiamin; Na+_Na; H+; met-L-ala-L; H2S2O3; Sorbitol; Zn2+; Gly-Leu; Co2+; Gly-Gln; Decanoate; Maltose; Ca2+; Ala-Leu; H2O; O2; ala-L-glu-L; D-Glucose; Cu2+; Cd2+; gly-asp-L; Gly-Cys; GLUM; gly-pro-L; CO2; Hg2+; Cbl; Sulfate; L-alanylglycine; D-Fructose; K+; L-Glutamate; Gly-Phe; Ala-His; Glycerol-3-phosphate; Spermidine; Sucrose; Cl-; ala-L-asp-L; Gly-Tyr; Phosphate; gly-glu-L; Glycerol; NH3; TRHL; Dulcose; gly-asn-L; fe3; N-Acetyl-D-glucosamine; Fe2+; Pb; Mn2+; Cys-Gly; N-Acetyl-D-mannosamine; Ala-Gln; Gly-Met.
Boundary reactions, cytosol, both ways: Biomass.